84112.437 (emmamglass/ProbioticsAndWomensHealth): Fatty acid biosynthesis
Organism: Eggerthella lenta
32 reactions and 22 genes.
The model file names no subsystems; reactions are grouped by the subsystem or pathway that their identifiers have in BiGG, VMH, KEGG or MetaCyc, so a group may be only a fragment of its pathway.
Identifiers like bsym:CIT39_08345 are KEGG genes, often of other species, which seem to stand in for this genome's matching genes.

reaction | equation | compartment | EC | gene rule | PMID
rxn37337_c: Acyl-Coenzyme A Ligase | Palmitate + ATP + CoA => Palmitoyl-CoA + PPi + AMP + H+ | cytosol | 6.2.1.3 | bsym:CIT39_08345 or eyy:EGYY_03190 or rrs:RoseRS_2094 or ele:Elen_2879 or bli:BL01325 or bgm:CAL15_20670 | -
rxn31253_c: 2enoyl-acp reductase (c4:0) | Butyryl-ACP + NAD <=> But-2-enoyl-[acyl-carrier protein] + NADH + 2 H+ | cytosol | 1.3.1.9, 2.3.1.86 | ele:Elen_1989 | -
rxn31321_c: Crotonoyl-[Acyl-Carrier-Protein] Hydratase | (R)-3-Hydroxybutanoyl-[acyl-carrier protein] <=> H2O + But-2-enoyl-[acyl-carrier protein] | cytosol | 4.2.1.58 | ele:Elen_1985 | -
rxn31275_c: C-acyltransferase(decarboxylating, oxoacyl- and enoyl-reducing) | Myristoyl-ACP + NAD <=> (2E)-Tetradecenoyl-[acp] + NADH + 2 H+ | cytosol | 1.3.1.9, 2.3.1.86 | ele:Elen_1989 | -
rxn31326_c: Fatty-Acid Synthase | HMA <=> H2O + (2E)-Tetradecenoyl-[acp] | cytosol | 2.3.1.85, 2.3.1.86, 4.2.1.59 | ele:Elen_1985 | -
rxn25749_c: Trans Dodec-2-Enoyl-[Acp] Reductase | Dodecanoyl-ACP + NAD <=> (2E)-Dodecenoyl-[acp] + NADH + 2 H+ | cytosol | 1.3.1.9, 2.3.1.86 | ele:Elen_1989 | -
rxn31325_c: Fatty-Acid Synthase | D-3-Hydroxydodecanoyl-[acp] <=> H2O + (2E)-Dodecenoyl-[acp] | cytosol | 2.3.1.85, 2.3.1.86, 4.2.1.58 | ele:Elen_1985 | -
rxn31277_c: 2enoyl-acp reductase (c16:0) | hexadecanoyl-acp + NAD <=> (2E)-Hexadecenoyl-[acp] + NADH + H+ | cytosol | 1.3.1.9, 2.3.1.86 | ele:Elen_1989 | -
rxn31327_c: Fatty-Acid Synthase | 2 H+ + R-3-hydroxypalmitoyl-acyl-carrierprotein- <=> H2O + (2E)-Hexadecenoyl-[acp] | cytosol | 2.3.1.85, 2.3.1.86, 4.2.1.61 | ele:Elen_1985 | -
rxn25746_c: Trans Oct-2-Enoyl-[Acp] Reductase | Octanoyl-ACP + NAD <=> (2E)-Octenoyl-[acp] + NADH + H+ | cytosol | 1.3.1.9, 2.3.1.86 | ele:Elen_1989 | -
rxn31323_c: Fatty-Acid Synthase | (R)-3-Hydroxyoctanoyl-[acyl-carrier protein] <=> H2O + (2E)-Octenoyl-[acp] | cytosol | 2.3.1.85, 2.3.1.86, 4.2.1.58 | ele:Elen_1985 | -
rxn31272_c: 2enoyl-acp reductase (c10:0) | Decanoyl-ACP + NAD <=> (2E)-Decenoyl-[acp] + NADH + 2 H+ | cytosol | 1.3.1.9, 2.3.1.86 | ele:Elen_1989 | -
rxn31324_c: Fatty-Acid Synthase | (R)-3-Hydroxydecanoyl-[acyl-carrier protein] <=> H2O + H+ + (2E)-Decenoyl-[acp] | cytosol | 2.3.1.85, 2.3.1.86, 4.2.1.58 | ele:Elen_1985 | -
rxn25745_c: Trans Hex-2-Enoyl-[Acp]-Reductase | Hexanoyl-ACP + NAD <=> (2E)-Hexenoyl-[acp] + NADH + H+ | cytosol | 1.3.1.9, 2.3.1.86 | ele:Elen_1989 | -
rxn31322_c: Fatty-Acid Synthase | D-3-Hydroxyhexanoyl-[acp] <=> H2O + (2E)-Hexenoyl-[acp] | cytosol | 2.3.1.85, 2.3.1.86, 4.2.1.58 | ele:Elen_1985 | -
rxn38011_c: ACCOACr | ATP + Acetyl-CoA + H2CO3 => Malonyl-CoA + ADP + Phosphate + H+ | cytosol | 6.4.1.2 | ele:Elen_2541 or ele:Elen_0176 or lfr:LC40_0226 or ele:Elen_0175 | -
rxn30156_c: FabD | H+ + Malonyl-CoA + ACP <=> Malonyl-acyl-carrierprotein- + CoA | cytosol | 2.3.1.39, 2.3.1.85, 2.3.1.86 | ele:Elen_1988 or eyy:EGYY_19610 | -
rxn38482_c: 3-oxo-hexanoyl-[acyl-carrier protein] synthase | Butyryl-ACP + Malonyl-acyl-carrierprotein- <=> CO2 + 3-Oxohexanoyl-[acp] + ACP | cytosol | 2.3.1.179, 2.3.1.180, 2.3.1.41 | ele:Elen_1986 | -
rxn38484_c: 3-Hydroxyhexanoyl-[Acyl-Carrier Protein] Reductase | D-3-Hydroxyhexanoyl-[acp] + NADP <=> 3-Oxohexanoyl-[acp] + NADPH | cytosol | 1.1.1.100, 2.3.1.85, 2.3.1.86 | ntd:EGO55_06310 or sbh:SBI_06472 or amah:DLM_3067 or hsf:HLASA_1545 or ele:Elen_1987 or ele:Elen_0359 or miq:B5D77_10445 | -
rxn31276_c: 3-oxoacyl-[acyl-carrier-protein] synthase | Myristoyl-ACP + Malonyl-acyl-carrierprotein- <=> CO2 + 3-oxohexadecanoyl-acp + ACP | cytosol | 2.3.1.179, 2.3.1.180, 2.3.1.41 | ele:Elen_1986 | -
rxn31257_c: (3R)-3-Hydroxypalmitoyl-[acyl-carrier-protein]:NADP+ oxidoreductase | R-3-hydroxypalmitoyl-acyl-carrierprotein- + NADP + 2 H+ <=> 3-oxohexadecanoyl-acp + NADPH | cytosol | 1.1.1.100, 2.3.1.85, 2.3.1.86 | ntd:EGO55_06310 or sbh:SBI_06472 or amah:DLM_3067 or hsf:HLASA_1545 or ele:Elen_1987 or ele:Elen_0359 or miq:B5D77_10445 | -
rxn38486_c: 3-oxo-decanoyl-[acyl-carrier protein] synthase | Octanoyl-ACP + Malonyl-acyl-carrierprotein- <=> CO2 + 3-oxodecanoyl-acp + ACP | cytosol | 2.3.1.179, 2.3.1.180, 2.3.1.41 | ele:Elen_1986 | -
rxn31255_c: (3R)-3-Hydroxydecanoyl-[acyl-carrier-protein]:NADP+ oxidoreductase | (R)-3-Hydroxydecanoyl-[acyl-carrier protein] + NADP <=> 3-oxodecanoyl-acp + NADPH + H+ | cytosol | 1.1.1.100, 2.3.1.85, 2.3.1.86 | ntd:EGO55_06310 or sbh:SBI_06472 or amah:DLM_3067 or hsf:HLASA_1545 or ele:Elen_1987 or ele:Elen_0359 or miq:B5D77_10445 | -
rxn38490_c: Beta-Ketoacyl-Acp Synthetase | Dodecanoyl-ACP + Malonyl-acyl-carrierprotein- <=> CO2 + 3-oxotetradecanoyl-acp + ACP | cytosol | 2.3.1.179, 2.3.1.180, 2.3.1.41 | ele:Elen_1986 | -
rxn38492_c: 3-Oxo-Meristoyl-[Acyl-Carrier Protein] Reductase | HMA + NADP <=> 3-oxotetradecanoyl-acp + NADPH | cytosol | 1.1.1.100, 2.3.1.85, 2.3.1.86 | ntd:EGO55_06310 or sbh:SBI_06472 or amah:DLM_3067 or hsf:HLASA_1545 or ele:Elen_1987 or ele:Elen_0359 or miq:B5D77_10445 | -
rxn38485_c: 3-oxo-octanoyl-[acyl-carrier protein] synthase | H+ + Hexanoyl-ACP + Malonyl-acyl-carrierprotein- <=> CO2 + 3-oxooctanoyl-acp + ACP | cytosol | 2.3.1.179, 2.3.1.180, 2.3.1.41 | ele:Elen_1986 | -
rxn31256_c: (3R)-3-Hydroxyoctanoyl-[acyl-carrier-protein]:NADP+ oxidoreductase | (R)-3-Hydroxyoctanoyl-[acyl-carrier protein] + NADP <=> 3-oxooctanoyl-acp + NADPH + H+ | cytosol | 1.1.1.100, 2.3.1.85, 2.3.1.86 | ntd:EGO55_06310 or sbh:SBI_06472 or amah:DLM_3067 or hsf:HLASA_1545 or ele:Elen_1987 or ele:Elen_0359 or miq:B5D77_10445 | -
rxn37965_c: Acetoacetyl-[Acyl-Carrier Protein] Synthase | Acetyl-ACP + Malonyl-acyl-carrierprotein- <=> CO2 + Acetoacetyl-ACP + ACP | cytosol | 2.3.1.179, 2.3.1.180, 2.3.1.41 | ele:Elen_1986 | -
rxn31254_c: (3R)-3-Hydroxybutanoyl-[acyl-carrier protein]:NADP+ oxidoreductase | (R)-3-Hydroxybutanoyl-[acyl-carrier protein] + NADP <=> Acetoacetyl-ACP + NADPH | cytosol | 1.1.1.100, 2.3.1.85, 2.3.1.86 | ntd:EGO55_06310 or sbh:SBI_06472 or amah:DLM_3067 or hsf:HLASA_1545 or ele:Elen_1987 or ele:Elen_0359 or miq:B5D77_10445 | -
rxn38487_c: 3-oxo-dodecanoyl-[acyl-carrier protein] synthase | Decanoyl-ACP + Malonyl-acyl-carrierprotein- <=> CO2 + 3-oxododecanoyl-acp + ACP | cytosol | 2.3.1.179, 2.3.1.180, 2.3.1.41 | ele:Elen_1986 | -
rxn38489_c: 3-Oxo-Dodecanoyl-[Acyl-Carrier Protein] Reductase | D-3-Hydroxydodecanoyl-[acp] + NADP <=> 3-oxododecanoyl-acp + NADPH | cytosol | 1.1.1.100, 2.3.1.85, 2.3.1.86 | ntd:EGO55_06310 or sbh:SBI_06472 or amah:DLM_3067 or hsf:HLASA_1545 or ele:Elen_1987 or ele:Elen_0359 or miq:B5D77_10445 | -
rxn30096_c: 3-Oxoacyl-[Acyl-Carrier-Protein] Synthase Homolog | H+ + hexadecanoyl-acp + Malonyl-acyl-carrierprotein- <=> 3-Oxostearoyl-[acp] + CO2 + ACP | cytosol | 2.3.1.-, 2.3.1.179, 2.3.1.41 | ele:Elen_1986 | -